Ascorbate and aldarate metabolism in Escherichia coli KTE73
Subsystem of AGORA2 Escherichia coli KTE73, a genome-scale metabolic model of Escherichia coli KTE73, version 2.01. It holds 7 reactions and 9 genes.

1. 2-Dehydro-3-deoxy-L-arabinonate hydro-lyase, EC 4.2.1.43
   2-Dehydro-3-deoxy-L-pentonate → 2,5-Dioxopentanoate + H2O  (cytosol)
   Genes: A1UI_RS04415 or WP_000048190.1

2. L-ascorbate 6-phosphate lactonase, EC 3.1.1.-
   L-ascorbate-6-phosphate + H2O → 3-keto-L-gulonate-6-phosphate + H+  (cytosol)
   Genes: A1UI_RS16115

3. galactarate dehydratase, EC 4.2.1.42
   D-Galactarate → 5-Dehydro-4-deoxy-D-glucarate + H2O  (cytosol)
   Genes: (WP_001273753.1 or A1UI_RS21750) or (WP_001226588.1 or A1UI_RS18410)

4. 5-dehydro-4-deoxyglucarate aldolase, EC 4.1.2.20
   5-Dehydro-4-deoxy-D-glucarate → 2-Hydroxy-3-oxopropanoate + Pyruvate  (cytosol)
   Genes: A1UI_RS21760

5. 2-dehydro-3-deoxyglucarate aldolase (EC 4.1.2.20)
   2-Hydroxy-3-oxopropanoate + Pyruvate ⇌ 2-Dehydro-3-deoxy-D-glucarate  (cytosol)
   Genes: A1UI_RS21760

6. glucarate dehydratase, EC 4.2.1.40
   D-glucarate(2-) → 5-Dehydro-4-deoxy-D-glucarate + H2O  (cytosol)
   Genes: WP_000211764.1

7. D-glucarate hydro-lyase, EC 4.2.1.40
   D-glucarate(2-) → 2-Dehydro-3-deoxy-D-glucarate + H2O  (cytosol)
   Genes: WP_000211764.1

Genes: A1UI_RS04415, WP_000048190.1, A1UI_RS21760, A1UI_RS16115, WP_001273753.1, A1UI_RS21750, WP_001226588.1, A1UI_RS18410, WP_000211764.1